cyclopropane fatty acid (CFA) biosynthesis in an organism or community that the file does not name
Subsystem of filtered-Reactions.tbl (DriesClose/Validation-PaRMMoSaHN), a genome-scale metabolic model of an organism or community that the file does not name. It holds 5 reactions and 1 gene.

- S-Adenosyl-L-methionine + Phospholipid olefinic fatty acid → H+ + S-Adenosyl-homocysteine + Phospholipid cyclopropane fatty acid in the cytosol. S-Adenosyl-L-methionine:unsaturated-phospholipid methyltransferase (cyclizing) (EC 2.1.1.79), encoded by OCPOBL_00305. KEGG R03411; MetaNetX MNXR108154.
- 2 S-Adenosyl-L-methionine + phosphatidylethanolamine dihexadec-9enoyl → 3 H+ + 2 S-Adenosyl-homocysteine + cyclopropane phosphatidylethanolamine dihexadec-9,10-cyclo-anoyl in the cytosol. cyclopropane fatty acid synthase (Phosphatidylethanolamine, n-C16:0) (EC 2.1.1.79), encoded by OCPOBL_00305.
- 2 S-Adenosyl-L-methionine + Phosphatidylglycerol dihexadec-9-enoyl → 2 H+ + 2 S-Adenosyl-homocysteine + cyclopropane phosphatidylglycerol dihexadec-9,10-cyclo-anoyl in the cytosol. cyclopropane fatty acid synthase (Phosphatidylglycerol, n-C16:0) (EC 2.1.1.79), encoded by OCPOBL_00305.
- 2 S-Adenosyl-L-methionine + phosphatidylethanolamine dioctadec-11-enoyl → 3 H+ + 2 S-Adenosyl-homocysteine + cyclopropane phosphatidylethanolamine dioctadec-11,12-cyclo-anoyl in the cytosol. cyclopropane fatty acid synthase (Phosphatidylethanolamine, n-C18:0) (EC 2.1.1.79), encoded by OCPOBL_00305.
- 2 S-Adenosyl-L-methionine + Phosphatidylglycerol dioctadec-11-enoyl → 2 H+ + 2 S-Adenosyl-homocysteine + cyclopropane phosphatidylglycerol dioctadec-11,12-cyclo-anoyl in the cytosol. cyclopropane fatty acid synthase (Phosphatidylglycerol, n-C18:0) (EC 2.1.1.79), encoded by OCPOBL_00305.